Path2Models BMID000000142153: Glycosaminoglycan degradation
Organism: Felis catus
18 reactions and 20 genes.
The model assigns no subsystems; reactions are grouped by the KEGG pathway of their KEGG reaction, so a group may be only a fragment of its pathway. Arrows are two-way because the pipeline did not curate directions.

1. L-iduronate-2-sulfate 2-sulfohydrolase, EC 3.1.6.13
   H2O + MNXM9303 <-> sulfate + MNXM9320  (intracellular)
   Genes: IDS

2. MNXR60522_i, EC 3.2.1.76
   H2O + MNXM9320 <-> α-L-iduronate + MNXM7898  (intracellular)
   Genes: IDUA

3. N-acetyl-D-galactosamine-4-sulfate 4-sulfohydrolase, EC 3.1.6.12
   H2O + MNXM7898 <-> sulfate + MNXM9283  (intracellular)
   Genes: ARSB

4. MNXR17586_i, EC 3.2.1.35
   H2O + MNXM9283 <-> N-Acetylgalactosamine + MNXM9321  (intracellular)
   Genes: HYAL3 or LOC101093011 or 101093422 or HYAL2 or HYAL4 or SPAM1

5. MNXR60523_i, EC 3.2.1.35
   H2O + MNXM7898 <-> MNXM9321 + N-Acetylgalactosamine 4-sulfate  (intracellular)
   Genes: HYAL3 or LOC101093011 or 101093422 or HYAL2 or HYAL4 or SPAM1

6. MNXR17576_i, EC 3.10.1.1
   H2O + MNXM9281 <-> sulfate + MNXM9287  (intracellular)
   Genes: SGSH

7. acetyl_CoA_heparan_alpha_D_glucosaminide_N_acetyltransferase, EC 2.3.1.78
   CoA + MNXM9324 <-> acetyl-CoA(4-) + MNXM9287  (intracellular)
   Genes: HGSNAT

8. N-acetyl-D-glucosamine-6-sulfate 6-sulfohydrolase, EC 3.1.6.14
   H2O + MNXM7904 <-> sulfate + MNXM9280  (intracellular)
   Genes: GNS

9. R07809_c, EC 3.2.1.52
   H2O + MNXM9280 <-> N-acetyl-D-galactosamine + MNXM9325  (intracellular)
   Genes: HEXA or HEXB

10. R07810_c, EC 3.2.1.52
   H2O + MNXM7904 <-> N-acetyl-D-galactosamine + MNXM9325  (intracellular)
   Genes: HEXA or HEXB

11. L-iduronate-2-sulfate 2-sulfohydrolase, EC 3.1.6.13
   H2O + MNXM9267 <-> sulfate + MNXM9323  (intracellular)
   Genes: IDS

12. MNXR60521_i, EC 3.2.1.76
   H2O + MNXM9323 <-> α-L-iduronate + MNXM9281  (intracellular)
   Genes: IDUA

13. N-acetyl-D-galactosamine 6-sulfate 6-sulfohydrolase, EC 3.1.6.4
   H2O + MNXM9257 <-> sulfate + MNXM9338  (intracellular)
   Genes: GALNS

14. R07807_c, EC 3.2.1.23
   H2O + MNXM9338 <-> MNXM7904 + D-galactopyranose  (intracellular)
   Genes: GLB1

15. N-acetyl-D-glucosamine-6-sulfate 6-sulfohydrolase, EC 3.1.6.14
   H2O + MNXM9322 <-> MNXM13374 + sulfate  (intracellular)
   Genes: GNS

16. R07816_c, EC 3.2.1.50
   H2O + MNXM9324 <-> N-acetyl-D-glucosamine + MNXM9329  (intracellular)
   Genes: NAGLU

17. MNXR17580_i, EC 3.2.1.31
   H2O + MNXM9339 <-> D-glucopyranuronate + MNXM9322  (intracellular)
   Genes: GUSB

18. MNXR36465_i, EC 3.2.1.-, 3.2.1.166
   H2O + Heparan sulfate <-> MNXM9267 + Heparan sulfate  (intracellular)
   Genes: HPSE2 or HPSE

Genes: SGSH, HPSE2, HPSE, GNS, IDS, GALNS, IDUA, ARSB, GLB1, HYAL3, LOC101093011, 101093422, HYAL2, HYAL4, SPAM1, HGSNAT, HEXA, HEXB, NAGLU, GUSB